2,4-dinitrotoluene degradation in an organism or community that the file does not name
Subsystem of filtered-Reactions.tbl (DriesClose/Validation-PaRMMoSaHN), a genome-scale metabolic model of an organism or community that the file does not name. It holds 3 reactions and 4 genes.

1. 2-Methyl-3-oxopropanoate:NAD+ oxidoreductase (CoA-propanoylating) (rxn00671_c0), EC 1.2.1.27
   NAD + CoA + 3-Oxo-2-methylpropanoate => CO2 + NADH + Propionyl-CoA  (cytosol)
   Genes: HFBJIN_04055 or HFBJIN_11770 or HFBJIN_13430 or HFBJIN_25270

2. 3-Oxopropanoate:NAD+ oxidoreductase (decarboxylating, CoA-acetylating) (rxn02424_c0), EC 1.2.1.27
   H2O + NAD + CoA + 3-Oxo-2-methylpropanoate => H+ + NADH + H2CO3 + Propionyl-CoA  (cytosol)
   Genes: HFBJIN_04055 or HFBJIN_11770 or HFBJIN_13430 or HFBJIN_25270

3. (S)-Methylmalonate semialdehyde:NAD+ oxidoreductase (CoA-propanoylating) (rxn15094_c0), EC 1.2.1.27
   NAD + CoA + (2S)-2-methyl-3-oxopropanoate => CO2 + NADH + Propionyl-CoA  (cytosol)
   Genes: HFBJIN_04055 or HFBJIN_11770 or HFBJIN_13430 or HFBJIN_25270